A KEGG organism pathway
Organism: Streptococcus pyogenes MGAS10270 (serotype M2) (Prokaryotes > Bacteria > Bacilli > Streptococcus)
Projected from a reference pathway through KEGG orthologs, so not all of it need apply to this organism.

Reaction sequence 1 (genes listed for only part of it):
(1) Malonyl-[acyl-carrier protein] => Malonyl-[acp] methyl ester. Reaction R09543. No gene is listed for this step.
(2) Malonyl-[acp] methyl ester => 3-Ketoglutaryl-[acp] methyl ester. Malonyl-[acp] methyl ester + Malonyl-[acyl-carrier protein] <=> 3-Ketoglutaryl-[acp] methyl ester + CO2 + Acyl-carrier protein (R10115, EC 2.3.1.179). Catalysed by 3-oxoacyl-[acyl-carrier-protein] synthase II: fabF (MGAS10270_Spy1557).
(3) 3-Ketoglutaryl-[acp] methyl ester => 3-Hydroxyglutaryl-[acp] methyl ester. 3-Ketoglutaryl-[acp] methyl ester + NADPH + H+ <=> 3-Hydroxyglutaryl-[acp] methyl ester + NADP+ (R10116, EC 1.1.1.100). Catalysed by 3-oxoacyl-[acyl-carrier protein] reductase: MGAS10270_Spy0362, MGAS10270_Spy1558.
(4) 3-Hydroxyglutaryl-[acp] methyl ester => Enoylglutaryl-[acp] methyl ester. 3-Hydroxyglutaryl-[acp] methyl ester <=> Enoylglutaryl-[acp] methyl ester + H2O (R10117, EC 4.2.1.59). Catalysed by 3-hydroxyacyl-[acyl-carrier-protein] dehydratase: fabZ (MGAS10270_Spy1555).
(5) Enoylglutaryl-[acp] methyl ester => Glutaryl-[acp] methyl ester. Reaction R10118. No gene is listed for this step.
(6) Glutaryl-[acp] methyl ester => 3-Ketopimeloyl-[acp] methyl ester. Glutaryl-[acp] methyl ester + Malonyl-[acyl-carrier protein] <=> 3-Ketopimeloyl-[acp] methyl ester + CO2 + Acyl-carrier protein (R10119, EC 2.3.1.179). Catalysed by 3-oxoacyl-[acyl-carrier-protein] synthase II: fabF.
(7) 3-Ketopimeloyl-[acp] methyl ester => 3-Hydroxypimeloyl-[acp] methyl ester. 3-Ketopimeloyl-[acp] methyl ester + NADPH + H+ <=> 3-Hydroxypimeloyl-[acp] methyl ester + NADP+ (R10120, EC 1.1.1.100). Catalysed by 3-oxoacyl-[acyl-carrier protein] reductase: MGAS10270_Spy0362, MGAS10270_Spy1558.
(8) 3-Hydroxypimeloyl-[acp] methyl ester => Enoylpimeloyl-[acp] methyl ester. 3-Hydroxypimeloyl-[acp] methyl ester <=> Enoylpimeloyl-[acp] methyl ester + H2O (R10121, EC 4.2.1.59). Catalysed by 3-hydroxyacyl-[acyl-carrier-protein] dehydratase: fabZ.
(9) Enoylpimeloyl-[acp] methyl ester => Pimeloyl-[acyl-carrier protein] methyl ester. Reaction R10122. No gene is listed for this step.
(10) Pimeloyl-[acyl-carrier protein] methyl ester => Pimeloyl-[acyl-carrier protein]. Reaction R09725. No gene is listed for this step.

Further reactions:
* Biotin => Biotinyl-5'-AMP. ATP + Biotin <=> Diphosphate + Biotinyl-5'-AMP (R01074, EC 6.3.4.15). Catalysed by BirA family transcriptional regulator, biotin operon repressor / biotin---[acetyl-CoA-carboxylase] ligase: birA (MGAS10270_Spy1180).
* Biotinyl-5'-AMP => Holo-[carboxylase]. Biotinyl-5'-AMP + Apo-[carboxylase] <=> AMP + Holo-[carboxylase] (R05145, EC 6.3.4.15). Catalysed by BirA family transcriptional regulator, biotin operon repressor / biotin---[acetyl-CoA-carboxylase] ligase: birA.

Compounds on the reference map, across all species:
L-Lysine; Urea; Biotin; 7,8-Diaminononanoate; Pimeloyl-CoA; 8-Amino-7-oxononanoate; Malonyl-[acyl-carrier protein]; Biotinyl-CoA; Dethiobiotin; Pimelate; Biocytin; Biotinyl-5'-AMP; Holo-[carboxylase]; Malonyl-[acp] methyl ester; Pimeloyl-[acyl-carrier protein]; Pimeloyl-[acyl-carrier protein] methyl ester; 3-Ketoglutaryl-[acp] methyl ester; 3-Hydroxyglutaryl-[acp] methyl ester; Enoylglutaryl-[acp] methyl ester; Glutaryl-[acp] methyl ester; 3-Ketopimeloyl-[acp] methyl ester; 3-Hydroxypimeloyl-[acp] methyl ester; Enoylpimeloyl-[acp] methyl ester; Bisnorbiotin; Tetranorbiotin; Biotin sulfoxide; Biotin sulfone; Long-chain acyl-[acyl-carrier protein]

Name of this pathway: Biotin metabolism - Streptococcus pyogenes MGAS10270 (serotype M2)
KEGG pathway sph00780
Class: Metabolism > Metabolism of cofactors and vitamins

Biotin (vitamin H or vitamin B7) is the essential cofactor of biotin-dependent carboxylases, such as pyruvate carboxylase and acetyl-CoA carboxylase. Mammals cannot synthesize biotin, while in bacteria, fungi, and plants it is synthesized from pimelate thioester through different pathways. In E. coli and many organisms, pimelate thioester is derived from malonyl-ACP. The pathway starts with the methylation to malonyl-ACP methyl ester, followed by the fatty acid chain elongation cycle to form pimeloyl-ACP methyl ester, which is then demethylated to form pimeloyl-ACP. Pimeloyl-ACP is converted to biotin through the final four steps in the biotin bicyclic ring assembly, which are conserved among biotin-producing organisms. In B. subtilis, biotin is derived from pimeloyl-ACP formed by oxidative cleavage of long-chain acyl-ACPs. Some bacteria synthesize biotin from pimeloyl-CoA derived from pimelate. Biotin is covalently attached to biotin-dependent carboxylase by biotin protein ligase, also known as holocarboxylase synthase in mammals, to form an active holocarboxylase. After degradation of the biotinylated carboxylase into biocytin, it is further degraded by biotinidase to release free biotin, which is recycled in holocarboxylase synthesis. Biotin is catabolized by beta-oxidation of the valeric acid side chain or oxidation of sulfur in the heterocyclic ring.
